Pathway: Purine metabolism - Halorhabdus sp. CBA1104
KEGG pathway hala00230
Organism: Halorhabdus sp. CBA1104 (Prokaryotes > Archaea > Methanobacteriota > Halorhabdus)
Projected from a reference pathway through KEGG orthologs, so not all of it need apply to this organism.
Class: Metabolism > Nucleotide metabolism

## Adenine ribonucleotide biosynthesis, IMP => ADP,ATP (module M00049, complete in this genome)
1) IMP => N6-(1,2-Dicarboxyethyl)-AMP. GTP + IMP + L-Aspartate <=> GDP + Orthophosphate + N6-(1,2-Dicarboxyethyl)-AMP (R01135, EC 6.3.4.4). Catalysed by adenylosuccinate synthase: Hrd1104_03200.
2) N6-(1,2-Dicarboxyethyl)-AMP => AMP. N6-(1,2-Dicarboxyethyl)-AMP <=> Fumarate + AMP (R01083, EC 4.3.2.2). Catalysed by adenylosuccinate lyase: Hrd1104_06195.
3) AMP <=> ADP. ATP + AMP <=> 2 ADP (R00127, EC 2.7.4.3). Catalysed by adenylate kinase: Hrd1104_01180; adenylate kinase: Hrd1104_05865.
4) ADP <=> ATP. ATP + NDP <=> ADP + Nucleoside triphosphate (R00331, EC 2.7.4.6). Catalysed by nucleoside-diphosphate kinase: Hrd1104_04285.

## Deoxyribonucleotide biosynthesis, ADP/GDP/CDP/UDP => dATP/dGTP/dCTP/dUTP (module M00053, complete in this genome)
1) ADP => dADP. dADP + Thioredoxin disulfide + H2O <=> Thioredoxin + ADP (R02017, EC 1.17.4.1). Catalysed by ribonucleoside-diphosphate reductase alpha chain: Hrd1104_00005, Hrd1104_04905; ribonucleoside-diphosphate reductase beta chain: Hrd1104_04900.
2) dADP <=> dATP. ATP + dADP <=> ADP + dATP (R01137, EC 2.7.4.6). Catalysed by nucleoside-diphosphate kinase: Hrd1104_04285.
3) New starting compound: GDP => dGDP. dGDP + Thioredoxin disulfide + H2O <=> GDP + Thioredoxin (R02019, EC 1.17.4.1). Catalysed by ribonucleoside-diphosphate reductase alpha chain: Hrd1104_00005, Hrd1104_04905; ribonucleoside-diphosphate reductase beta chain: Hrd1104_04900.
4) dGDP <=> dGTP. ATP + dGDP <=> ADP + dGTP (R01857, EC 2.7.4.6). Catalysed by nucleoside-diphosphate kinase: Hrd1104_04285.
5) New starting compound: CDP => dCDP. dCDP + Thioredoxin disulfide + H2O <=> Thioredoxin + CDP (R02024, EC 1.17.4.1). Catalysed by ribonucleoside-diphosphate reductase alpha chain: Hrd1104_00005, Hrd1104_04905; ribonucleoside-diphosphate reductase beta chain: Hrd1104_04900.
6) dCDP => dCTP. ATP + dCDP <=> ADP + dCTP (R02326, EC 2.7.4.6). Catalysed by nucleoside-diphosphate kinase: Hrd1104_04285.
7) New starting compound: UDP => dUDP. dUDP + Thioredoxin disulfide + H2O <=> Thioredoxin + UDP (R02018, EC 1.17.4.1). Catalysed by ribonucleoside-diphosphate reductase alpha chain: Hrd1104_00005, Hrd1104_04905; ribonucleoside-diphosphate reductase beta chain: Hrd1104_04900.
8) dUDP => dUTP. ATP + dUDP <=> ADP + dUTP (R02331, EC 2.7.4.6). Catalysed by nucleoside-diphosphate kinase: Hrd1104_04285.

## De novo purine biosynthesis, PRPP + glutamine => IMP (module M00048, partly present)
1) 5-Phospho-alpha-D-ribose 1-diphosphate + L-Glutamine => 5-Phosphoribosylamine. 5-Phosphoribosylamine + Diphosphate + L-Glutamate <=> L-Glutamine + 5-Phospho-alpha-D-ribose 1-diphosphate + H2O (R01072, EC 2.4.2.14). Catalysed by amidophosphoribosyltransferase: purF (Hrd1104_03560), Hrd1104_03880.
2) 5-Phosphoribosylamine => 5'-Phosphoribosylglycinamide. Reaction R04144. No gene is listed for this step.
3) 5'-Phosphoribosylglycinamide => 5'-Phosphoribosyl-N-formylglycinamide. 10-Formyltetrahydrofolate + 5'-Phosphoribosylglycinamide <=> Tetrahydrofolate + 5'-Phosphoribosyl-N-formylglycinamide (R04325, EC 2.1.2.2). Catalysed by phosphoribosylglycinamide/phosphoribosylaminoimidazolecarboxamide formyltransferase: purH (Hrd1104_06225).
4) 5'-Phosphoribosyl-N-formylglycinamide => 2-(Formamido)-N1-(5'-phosphoribosyl)acetamidine. ATP + 5'-Phosphoribosyl-N-formylglycinamide + L-Glutamine + H2O <=> ADP + Orthophosphate + 2-(Formamido)-N1-(5'-phosphoribosyl)acetamidine + L-Glutamate (R04463, EC 6.3.5.3). Catalysed by phosphoribosylformylglycinamidine synthase subunit PurS: purS (Hrd1104_02760); phosphoribosylformylglycinamidine synthase subunit PurQ / glutaminase: purQ (Hrd1104_02755); phosphoribosylformylglycinamidine synthase subunit PurL: purL (Hrd1104_09225).
5) 2-(Formamido)-N1-(5'-phosphoribosyl)acetamidine => Aminoimidazole ribotide. ATP + 2-(Formamido)-N1-(5'-phosphoribosyl)acetamidine <=> ADP + Orthophosphate + Aminoimidazole ribotide (R04208, EC 6.3.3.1). Catalysed by phosphoribosylformylglycinamidine cyclo-ligase: Hrd1104_03975.
6) Aminoimidazole ribotide => 5-Carboxyamino-1-(5-phospho-D-ribosyl)imidazole. Reaction R07404. No gene is listed for this step.
7) 5-Carboxyamino-1-(5-phospho-D-ribosyl)imidazole <=> 1-(5-Phospho-D-ribosyl)-5-amino-4-imidazolecarboxylate (R07405, EC 5.4.99.18). Catalysed by 5-(carboxyamino)imidazole ribonucleotide mutase: Hrd1104_09670.
8) 1-(5-Phospho-D-ribosyl)-5-amino-4-imidazolecarboxylate <=> 1-(5'-Phosphoribosyl)-5-amino-4-(N-succinocarboxamide)-imidazole. ATP + 1-(5-Phospho-D-ribosyl)-5-amino-4-imidazolecarboxylate + L-Aspartate <=> ADP + Orthophosphate + 1-(5'-Phosphoribosyl)-5-amino-4-(N-succinocarboxamide)-imidazole (R04591, EC 6.3.2.6). Catalysed by phosphoribosylaminoimidazole-succinocarboxamide synthase: Hrd1104_02830.
9) 1-(5'-Phosphoribosyl)-5-amino-4-(N-succinocarboxamide)-imidazole <=> 1-(5'-Phosphoribosyl)-5-amino-4-imidazolecarboxamide. 1-(5'-Phosphoribosyl)-5-amino-4-(N-succinocarboxamide)-imidazole <=> Fumarate + 1-(5'-Phosphoribosyl)-5-amino-4-imidazolecarboxamide (R04559, EC 4.3.2.2). Catalysed by adenylosuccinate lyase: Hrd1104_06195.
10) 1-(5'-Phosphoribosyl)-5-amino-4-imidazolecarboxamide => 1-(5'-Phosphoribosyl)-5-formamido-4-imidazolecarboxamide. 10-Formyltetrahydrofolate + 1-(5'-Phosphoribosyl)-5-amino-4-imidazolecarboxamide <=> Tetrahydrofolate + 1-(5'-Phosphoribosyl)-5-formamido-4-imidazolecarboxamide (R04560, EC 2.1.2.3). Catalysed by phosphoribosylglycinamide/phosphoribosylaminoimidazolecarboxamide formyltransferase: purH.
11) 1-(5'-Phosphoribosyl)-5-formamido-4-imidazolecarboxamide <=> IMP. IMP + H2O <=> 1-(5'-Phosphoribosyl)-5-formamido-4-imidazolecarboxamide (R01127, EC 3.5.4.10). Catalysed by IMP cyclohydrolase: Hrd1104_09810.

## Guanine ribonucleotide biosynthesis, IMP => GDP,GTP (module M00050, partly present)
1) IMP => Xanthosine 5'-phosphate. IMP + NAD+ + H2O <=> Xanthosine 5'-phosphate + NADH + H+ (R01130, EC 1.1.1.205). Catalysed by IMP dehydrogenase: guaB (Hrd1104_05800), Hrd1104_08730.
2) Xanthosine 5'-phosphate => GMP. ATP + Xanthosine 5'-phosphate + Ammonia <=> AMP + Diphosphate + GMP (R01230, EC 6.3.5.2). Catalysed by GMP synthase (glutamine-hydrolysing): Hrd1104_00565, Hrd1104_01870, Hrd1104_05145, guaA (Hrd1104_05370). Alternatively: ATP + Xanthosine 5'-phosphate + L-Glutamine + H2O <=> AMP + Diphosphate + GMP + L-Glutamate (R01231, EC 6.3.5.2). Catalysed by GMP synthase (glutamine-hydrolysing): Hrd1104_00565, Hrd1104_01870, Hrd1104_05145, guaA.
3) GMP <=> GDP. Reaction R00332. No gene is listed for this step.
4) GDP <=> GTP. ATP + GDP <=> ADP + GTP (R00330, EC 2.7.4.6). Catalysed by nucleoside-diphosphate kinase: Hrd1104_04285.

## Guanine ribonucleotide degradation, GMP => Urate (module M00959, partly present)
1) GMP => Guanosine. GMP + H2O <=> Guanosine + Orthophosphate (R01227, EC 3.1.3.5). Catalysed by 5'/3'-nucleotidase: surE (Hrd1104_06935).
2) Guanosine <=> Guanine. Guanosine + Orthophosphate <=> Guanine + alpha-D-Ribose 1-phosphate (R02147, EC 2.4.2.1, 2.4.2.15). Catalysed by purine-nucleoside phosphorylase: Hrd1104_02655; guanosine phosphorylase: Hrd1104_02285.
3) Guanine => Xanthine. Reaction R01676. No gene is listed for this step.
4) Xanthine => Urate. Reaction R02103 or R02107. No gene is listed for this step.

## Further reactions
  IMP => Inosine. IMP + H2O <=> Inosine + Orthophosphate (R01126, EC 3.1.3.5). Catalysed by 5'/3'-nucleotidase: surE.
  AMP => Adenosine. AMP + H2O <=> Adenosine + Orthophosphate (R00183, EC 3.1.3.5). Catalysed by 5'/3'-nucleotidase: surE.
  Inosine <=> Hypoxanthine. Inosine + Orthophosphate <=> Hypoxanthine + alpha-D-Ribose 1-phosphate (R01863, EC 2.4.2.1). Catalysed by purine-nucleoside phosphorylase: Hrd1104_02655.
  D-Ribose 5-phosphate => 5-Phospho-alpha-D-ribose 1-diphosphate. ATP + D-Ribose 5-phosphate <=> AMP + 5-Phospho-alpha-D-ribose 1-diphosphate (R01049, EC 2.7.6.1). Catalysed by ribose-phosphate pyrophosphokinase: prs (Hrd1104_11675).
  1-(5'-Phosphoribosyl)-5-amino-4-imidazolecarboxamide <=> 5-Amino-4-imidazolecarboxyamide. 1-(5'-Phosphoribosyl)-5-amino-4-imidazolecarboxamide + Diphosphate <=> 5-Amino-4-imidazolecarboxyamide + 5-Phospho-alpha-D-ribose 1-diphosphate (R04378, EC 2.4.2.7). Catalysed by adenine phosphoribosyltransferase: Hrd1104_04520.
  Adenine <=> Deoxyadenosine. Deoxyadenosine + Orthophosphate <=> Adenine + 2-Deoxy-D-ribose 1-phosphate (R02557, EC 2.4.2.1). Catalysed by purine-nucleoside phosphorylase: Hrd1104_02655.
  dAMP <=> dADP. ATP + dAMP <=> ADP + dADP (R01547, EC 2.7.4.3). Catalysed by adenylate kinase: Hrd1104_01180; adenylate kinase: Hrd1104_05865.
  dAMP <=> Deoxyadenosine. dAMP + H2O <=> Deoxyadenosine + Orthophosphate (R02088, EC 3.1.3.5). Catalysed by 5'/3'-nucleotidase: surE.
  Deoxyinosine <=> Hypoxanthine. Deoxyinosine + Orthophosphate <=> Hypoxanthine + 2-Deoxy-D-ribose 1-phosphate (R02748, EC 2.4.2.1). Catalysed by purine-nucleoside phosphorylase: Hrd1104_02655.
  AMP <=> Adenine. AMP + Diphosphate <=> Adenine + 5-Phospho-alpha-D-ribose 1-diphosphate (R00190, EC 2.4.2.7). Catalysed by adenine phosphoribosyltransferase: Hrd1104_04520.
  Adenosine <=> Adenine. Adenosine + Orthophosphate <=> Adenine + alpha-D-Ribose 1-phosphate (R01561, EC 2.4.2.1). Catalysed by purine-nucleoside phosphorylase: Hrd1104_02655.
  Xanthosine 5'-phosphate => Xanthosine. Xanthosine 5'-phosphate + H2O <=> Xanthosine + Orthophosphate (R02719, EC 3.1.3.5). Catalysed by 5'/3'-nucleotidase: surE.
  Xanthosine <=> Xanthine. Xanthosine + Orthophosphate <=> Xanthine + alpha-D-Ribose 1-phosphate (R02297, EC 2.4.2.1). Catalysed by purine-nucleoside phosphorylase: Hrd1104_02655.
  ADP => P1,P4-Bis(5'-adenosyl)tetraphosphate. ADP + ATP <=> Orthophosphate + P1,P4-Bis(5'-adenosyl)tetraphosphate (R00126, EC 2.7.7.53). Catalysed by ATP adenylyltransferase: Hrd1104_03480.
  ATP => 3',5'-Cyclic AMP. ATP <=> 3',5'-Cyclic AMP + Diphosphate (R00089, EC 4.6.1.1). Catalysed by adenylate cyclase, class 2: cyaB (Hrd1104_07170).
  ATP => dATP. ATP + Formate <=> dATP + CO2 + H2O (R11634, EC 1.1.98.6). Catalysed by ribonucleoside-triphosphate reductase (formate): Hrd1104_12475.
  dGTP => dGMP. dGTP + H2O <=> dGMP + Diphosphate (R01855, EC 3.6.1.-). Catalysed by XTP/dITP diphosphohydrolase: rdgB (Hrd1104_12865).
  dGMP <=> Deoxyguanosine. dGMP + H2O <=> Deoxyguanosine + Orthophosphate (R01968, EC 3.1.3.5). Catalysed by 5'/3'-nucleotidase: surE.
  N6-Succino-2-amino-2'-deoxyadenylate => dZMP. N6-Succino-2-amino-2'-deoxyadenylate <=> dZMP + Fumarate (R12851, EC 4.3.2.2). Catalysed by adenylosuccinate lyase: Hrd1104_06195.
  dZDP => dZTP. dZDP + ATP <=> dZTP + ADP (R12853, EC 2.7.4.6). Catalysed by nucleoside-diphosphate kinase: Hrd1104_04285.
  Deoxyguanosine <=> Guanine. Deoxyguanosine + Orthophosphate <=> Guanine + 2-Deoxy-D-ribose 1-phosphate (R01969, EC 2.4.2.1). Catalysed by purine-nucleoside phosphorylase: Hrd1104_02655.
  GTP => 3',5'-Cyclic GMP. GTP <=> 3',5'-Cyclic GMP + Diphosphate (R00434, EC 4.6.1.1). Catalysed by adenylate cyclase, class 2: cyaB.
  GTP => dGTP. GTP + Formate <=> dGTP + CO2 + H2O (R11633, EC 1.1.98.6). Catalysed by ribonucleoside-triphosphate reductase (formate): Hrd1104_12475.
  IDP <=> ITP. ATP + IDP <=> ADP + ITP (R00722, EC 2.7.4.6). Catalysed by nucleoside-diphosphate kinase: Hrd1104_04285.
  ITP => IMP. ITP + H2O <=> IMP + Diphosphate (R00720, EC 3.6.1.66). Catalysed by XTP/dITP diphosphohydrolase: rdgB.
  ADP-ribose => D-Ribose 5-phosphate. ADP-ribose + H2O <=> AMP + D-Ribose 5-phosphate (R01054, EC 3.6.1.13, 3.6.1.-). Catalysed by ADP-ribose diphosphatase: Hrd1104_02880, Hrd1104_10070.
  alpha-D-Ribose 1-phosphate <=> D-Ribose 5-phosphate (R01057, EC 5.4.2.7). Catalysed by phosphopentomutase: Hrd1104_02335.
  XTP => Xanthosine 5'-phosphate. XTP + H2O <=> Xanthosine 5'-phosphate + Diphosphate (R02720, EC 3.6.1.66). Catalysed by XTP/dITP diphosphohydrolase: rdgB.
  dIDP <=> dITP. ATP + dIDP <=> ADP + dITP (R03530, EC 2.7.4.6). Catalysed by nucleoside-diphosphate kinase: Hrd1104_04285.
  dITP => 2'-Deoxyinosine 5'-phosphate. dITP + H2O <=> 2'-Deoxyinosine 5'-phosphate + Diphosphate (R03531, EC 3.6.1.66). Catalysed by XTP/dITP diphosphohydrolase: rdgB.
  3'-AMP => Adenosine. 3'-AMP + H2O <=> Adenosine + Orthophosphate (R01562, EC 3.1.3.6). Catalysed by 5'/3'-nucleotidase: surE.
  Guanosine 3'-phosphate => Guanosine. Guanosine 3'-phosphate + H2O <=> Guanosine + Orthophosphate (R02148, EC 3.1.3.6). Catalysed by 5'/3'-nucleotidase: surE.
  Adenylyl sulfate => P1,P4-Bis(5'-adenosyl)tetraphosphate. Adenylyl sulfate + ATP <=> Sulfate + P1,P4-Bis(5'-adenosyl)tetraphosphate (R01618, EC 2.7.7.53). Catalysed by ATP adenylyltransferase: Hrd1104_03480.

## Modules complete in this genome
  Adenine ribonucleotide biosynthesis, IMP => ADP,ATP (M00049)
  Deoxyribonucleotide biosynthesis, ADP/GDP/CDP/UDP => dATP/dGTP/dCTP/dUTP (M00053)
  PRPP biosynthesis, ribose-5P => PRPP (M00005)
